One subsystem of iCHO3K_cho_generic (LewisLabUCSD/iCHO3K), a genome-scale metabolic model of an organism or community that the file does not name: 2173 reactions and 347 genes (part 10 of 13).

1409. DDRxns184
   maltoheptaose [cytosol] <=> maltoheptaose [extracellular space]
   Genes: 100761164

1410. debrisoquine uniport
   debrisoquine c [extracellular space] <=> debrisoquine c [cytosol]
   Genes: 100761164

1411. deoyguanosine transport via diffusion
   deoxyguanosine [extracellular space] <=> deoxyguanosine [cytosol]
   Genes: 100761966

1412. dehydroascorbate transport (uniport)
   dehydroascorbate [extracellular space] <=> dehydroascorbate [cytosol]
   Genes: 100770570 or 100753506

1413. Transport of 3Alpha, 7Alpha-Dihydroxy-5Beta-Cholestanate, Active Transport
   atp c10h12n5o13p3 [cytosol] + h2o [cytosol] + 3alpha,7alpha-dihydroxy-5beta-cholestanate [cytosol] => H+ [cytosol] + phosphate [cytosol] + adp c10h12n5o10p2 [cytosol] + 3alpha,7alpha-dihydroxy-5beta-cholestanate [extracellular space]
   Genes: 100767558 or 100762480

1414. Transport of 3Alpha, 7Alpha-Dihydroxy-5Beta-Cholestanate, Sodium Symport
   sodium [cytosol] + 3alpha,7alpha-dihydroxy-5beta-cholestanate [cytosol] <=> sodium [extracellular space] + 3alpha,7alpha-dihydroxy-5beta-cholestanate [extracellular space]
   Genes: 100756998 or 100689396 or 100753263 or 100760229

1415. Extracellular Transport of Digalactosylceramidesulfate, Active Transport
   atp c10h12n5o13p3 [cytosol] + h2o [cytosol] + digalactosylceramidesulfate [cytosol] => H+ [cytosol] + phosphate [cytosol] + adp c10h12n5o10p2 [cytosol] + digalactosylceramidesulfate [extracellular space]
   Genes: 100682536 or 100689208

1416. digalsgalside hs transport
   digalactosylceramidesulfate [cytosol] <=> digalactosylceramidesulfate [extracellular space]

1417. deoxyinosine transport via diffusion
   deoxyinosine [extracellular space] <=> deoxyinosine [cytosol]
   Genes: 100761966

1418. xenobiotic transport
   dmantipyrine c [extracellular space] <=> dmantipyrine c [cytosol]

1419. D-3-amino-isobutyrate transport
   d-3-amino-isobutanoate [cytosol] => d-3-amino-isobutanoate [extracellular space]

1420. D-lactate transport via proton symport
   H+ [extracellular space] + (r)-lactate [extracellular space] <=> H+ [cytosol] + (r)-lactate [cytosol]
   Genes: 100768407 or 100756769 or 100775004 or 100772122

1421. 2,6 dimethylheptanoyl carnitine transport
   2,6 dimethylheptanoyl carnitine [cytosol] <=> 2,6 dimethylheptanoyl carnitine [extracellular space]

1422. Dopamine 3-O-Glucuronide Transport
   atp c10h12n5o13p3 [cytosol] + h2o [cytosol] + dopamine-3-o-glucuronide [cytosol] => H+ [cytosol] + phosphate [cytosol] + adp c10h12n5o10p2 [cytosol] + dopamine-3-o-glucuronide [extracellular space]
   Genes: 100689208 or 100757623

1423. Dopamine 4-O-Glucuronide Transport
   atp c10h12n5o13p3 [cytosol] + h2o [cytosol] + dopamine-4-o-glucuronide [cytosol] => H+ [cytosol] + phosphate [cytosol] + adp c10h12n5o10p2 [cytosol] + dopamine-4-o-glucuronide [extracellular space]
   Genes: 100689208 or 100757623

1424. Dopamine 3-0-sulfate transport (diffusion)
   dopamine 3-o-sulfate [cytosol] => dopamine 3-o-sulfate [extracellular space]

1425. deoxyribose transport via diffusion
   deoxyribose c5h10o4 [extracellular space] <=> deoxyribose c5h10o4 [cytosol]

1426. deoxyuridine transport via diffusion
   deoxyuridine [extracellular space] <=> deoxyuridine [cytosol]
   Genes: 100761966

1427. xenobiotic transport
   8,9 epxoy aflatoxin b1 [extracellular space] <=> 8,9 epxoy aflatoxin b1 [cytosol]

1428. Transport of 16Alpha-Hydroxydehydroepiandrosterone, Extracellular
   atp c10h12n5o13p3 [cytosol] + h2o [cytosol] + 16alpha-hydroxydehydroepiandrosterone [cytosol] => H+ [cytosol] + phosphate [cytosol] + adp c10h12n5o10p2 [cytosol] + 16alpha-hydroxydehydroepiandrosterone [extracellular space]
   Genes: 100682536

1429. xenobiotic transport
   hydroxylated ebastine [extracellular space] <=> hydroxylated ebastine [cytosol]
   Genes: 100682536

1430. xenobiotic transport
   ebastine c [extracellular space] <=> ebastine c [cytosol]
   Genes: 100682536

1431. EDRxns036
   (5z,9e,14z)-(8xi,11r,12s)-11,12-epoxy-8-hydroxyicosa-5,9,14-trienoate [cytosol] <=> (5z,9e,14z)-(8xi,11r,12s)-11,12-epoxy-8-hydroxyicosa-5,9,14-trienoate [extracellular space]
   Genes: 100774950

1432. estradiol transport
   estradiol c [extracellular space] <=> estradiol c [cytosol]

1433. glucuronidated compound transport
   atp c10h12n5o13p3 [cytosol] + h2o [cytosol] + 16-glucuronide-estriol [cytosol] => H+ [cytosol] + phosphate [cytosol] + adp c10h12n5o10p2 [cytosol] + 16-glucuronide-estriol [extracellular space]
   Genes: 100689208 or 100757623

1434. ABC transporter
   atp c10h12n5o13p3 [cytosol] + h2o [cytosol] + estrone 3-glucosiduronic acid [cytosol] => H+ [cytosol] + phosphate [cytosol] + adp c10h12n5o10p2 [cytosol] + estrone 3-glucosiduronic acid [extracellular space]
   Genes: 100767558

1435. ethanol reversible transport
   ethanol [extracellular space] <=> ethanol [cytosol]

1436. uptake of food iron by DMT1 transporter
   H+ [extracellular space] + iron (fe2+) [extracellular space] => H+ [cytosol] + iron (fe2+) [cytosol]
   Genes: 100764508

1437. iron (II) transport
   iron (fe2+) [extracellular space] => iron (fe2+) [cytosol]

1438. FMNALKPle
   h2o + fmn c17h19n4o9p => phosphate + riboflavin c17h20n4o6  (extracellular space)
   Genes: 100773599 or 100751774

1439. riboflavin transport (ATP dependent)
   atp c10h12n5o13p3 [cytosol] + h2o [cytosol] + riboflavin c17h20n4o6 [extracellular space] => H+ [cytosol] + phosphate [cytosol] + adp c10h12n5o10p2 [cytosol] + riboflavin c17h20n4o6 [cytosol]
   Genes: 100759942

1440. Postulated transport reaction
   riboflavin c17h20n4o6 [extracellular space] <=> riboflavin c17h20n4o6 [cytosol]

1441. riboflavin transport inout via proton symport
   H+ [extracellular space] + riboflavin c17h20n4o6 [extracellular space] => H+ [cytosol] + riboflavin c17h20n4o6 [cytosol]
   Genes: 100755690 or 100759942

1442. D-fructose transport in via uniport
   d-fructose [extracellular space] => d-fructose [cytosol]
   Genes: 100750908 or 100756706 or 100773299 or 100761956 or 100752981

1443. D-fructose transport via sodium cotransport
   sodium [extracellular space] + d-fructose [extracellular space] => sodium [cytosol] + d-fructose [cytosol]
   Genes: 100750825 or 100758999

1444. blood group intracellular transport
   iii3fuc-nlc6cer [extracellular space] <=> iii3fuc-nlc6cer [cytosol]

1445. blood group intracellular transport
   lea glycolipid [extracellular space] <=> lea glycolipid [cytosol]

1446. blood group intracellular transport
   (gal)2 (galnac)1 (glc)1 (glcnac)1 (lfuc)2 (cer)1 [extracellular space] <=> (gal)2 (galnac)1 (glc)1 (glcnac)1 (lfuc)2 (cer)1 [cytosol]

1447. blood group intracellular transport
   iv3-a-neuac,iii3-a-fuc-nlc4cer [extracellular space] <=> iv3-a-neuac,iii3-a-fuc-nlc4cer [cytosol]

1448. blood group intracellular transport
   iv3-a-neu5ac,iii4-a-fuc-lc4cer [extracellular space] <=> iv3-a-neu5ac,iii4-a-fuc-lc4cer [cytosol]

1449. blood group intracellular transport
   ley glycolipid [extracellular space] <=> ley glycolipid [cytosol]

1450. blood group intracellular transport
   v3fuc,iii3fuc-nlc6cer [extracellular space] <=> v3fuc,iii3fuc-nlc6cer [cytosol]

1451. blood group intracellular transport
   (gal)4 (glc)1 (glcnac)3 (lfuc)3 (cer)1 (13 - 14) [extracellular space] <=> (gal)4 (glc)1 (glcnac)3 (lfuc)3 (cer)1 (13 - 14) [cytosol]

1452. blood group intracellular transport
   (gal)3 (glc)1 (glcnac)2 (lfuc)3 (cer)1 (14) [extracellular space] <=> (gal)3 (glc)1 (glcnac)2 (lfuc)3 (cer)1 (14) [cytosol]

1453. blood group intracellular transport
   leb glycolipid [extracellular space] <=> leb glycolipid [cytosol]

1454. blood group intracellular transport
   lacto-n-fucopentaosyl iii ceramide [extracellular space] <=> lacto-n-fucopentaosyl iii ceramide [cytosol]

1455. blood group intracellular transport
   (gal)3 (glc)1 (glcnac)1 (lfuc)2 (cer)1 [extracellular space] <=> (gal)3 (glc)1 (glcnac)1 (lfuc)2 (cer)1 [cytosol]

1456. fucgalgbside hs transport
   fucosyl galactosylgloboside [cytosol] <=> fucosyl galactosylgloboside [extracellular space]

1457. galacglcgalgbside hs transport
   gal-glcnac-gal globoside [cytosol] <=> gal-glcnac-gal globoside [extracellular space]

1458. blood group intracellular transport
   (gal)3 (glc)1 (glcnac)1 (lfuc)1 (cer)1 (12-14) [extracellular space] <=> (gal)3 (glc)1 (glcnac)1 (lfuc)1 (cer)1 (12-14) [cytosol]

1459. blood group intracellular transport
   (gal)4 (glc)1 (glcnac)2 (lfuc)1 (cer)1 (14) [extracellular space] <=> (gal)4 (glc)1 (glcnac)2 (lfuc)1 (cer)1 (14) [cytosol]

1460. blood group intracellular transport
   (gal)6 (glc)1 (glcnac)3 (lfuc)2 (cer)1 [extracellular space] <=> (gal)6 (glc)1 (glcnac)3 (lfuc)2 (cer)1 [cytosol]

1461. galgalgalthcrm hs transport
   gal-gal-gal-gal-gal-glc-cer [cytosol] <=> gal-gal-gal-gal-gal-glc-cer [extracellular space]

1462. galactose transport (uniport)
   d-galactose [extracellular space] <=> d-galactose [cytosol]
   Genes: 100753506 or 100750908 or 100770570 or 100761956 or 100774864

1463. D-galactose transport via proton symport
   2 H+ [extracellular space] + d-galactose [extracellular space] <=> 2 H+ [cytosol] + d-galactose [cytosol]
   Genes: 100767281 or 100770888 or 100758999 or 100750825

1464. galactose transport via sodium symport
   sodium [extracellular space] + d-galactose [extracellular space] <=> sodium [cytosol] + d-galactose [cytosol]
   Genes: 100767281 or 100770888 or 100758999 or 100750825

1465. galactose transport via sodium symport
   2 sodium [extracellular space] + d-galactose [extracellular space] <=> 2 sodium [cytosol] + d-galactose [cytosol]
   Genes: 100767281 or 100770888 or 100758999 or 100750825

1466. Transport of Galactitol
   galactitol [cytosol] <=> galactitol [extracellular space]

1467. glucosamine transport (uniport)
   d-glucosamine [extracellular space] <=> d-glucosamine [cytosol]
   Genes: 100753506 or 100750908 or 100766656

1468. globoside transport
   globoside [cytosol] <=> globoside [extracellular space]

1469. gd1b2 hs transport
   gd1beta [cytosol] <=> gd1beta [extracellular space]

1470. gd1c hs transport
   gd1c [cytosol] <=> gd1c [extracellular space]

1471. glucose efflux from endoplasmic reticulum via membrane vesicle
   d-glucose [endoplasmic reticulum] => d-glucose [extracellular space]

1472. glucose transport (uniport), cytosolic
   d-glucose [extracellular space] => d-glucose [cytosol]
   Genes: 100753506 or 100750908 or 100770570 or 100766656 or 100769228 or 100773299 or 100761956 or 100752981 or 100774864 or 100769616

1473. glucose transport in via proton symport, cytosolic
   H+ [extracellular space] + d-glucose [extracellular space] <=> H+ [cytosol] + d-glucose [cytosol]
   Genes: 100750542

1474. glucose transport via sodium symport, cytosolic
   sodium [extracellular space] + d-glucose [extracellular space] <=> d-glucose [cytosol] + sodium [cytosol]
   Genes: 100770888 or 100758999 or 100750825

1475. glucose transport via sodium symport, cytosolic
   2 sodium [extracellular space] + d-glucose [extracellular space] <=> d-glucose [cytosol] + 2 sodium [cytosol]
   Genes: 100767281

1476. Gluconate transport
   d-gluconate [cytosol] <=> d-gluconate [extracellular space]
   Genes: 100767475

1477. Transport by Glut-5 Transporter into Extracellular Space
   H+ [cytosol] + d-glucarate [extracellular space] <=> H+ [extracellular space] + d-glucarate [cytosol]

1478. Transport of GlnAsnGln, Extracellular
   H+ [extracellular space] + glutaminyl-asparaginyl-glutamine [extracellular space] <=> H+ [cytosol] + glutaminyl-asparaginyl-glutamine [cytosol]
   Genes: 100760826 or 100766001

1479. Transport of GlnHisHis, Extracellular
   H+ [extracellular space] + glutaminyl-histidyl-histidine [extracellular space] <=> H+ [cytosol] + glutaminyl-histidyl-histidine [cytosol]
   Genes: 100760826 or 100766001

1480. Transport of GlnHisLys, Extracellular
   H+ [extracellular space] + glutaminyl-histidyl-lysine [extracellular space] <=> H+ [cytosol] + glutaminyl-histidyl-lysine [cytosol]
   Genes: 100760826 or 100766001

1481. Transport of GlnLysLys, Extracellular
   H+ [extracellular space] + glutaminyl-lysyl-lysine [extracellular space] <=> H+ [cytosol] + glutaminyl-lysyl-lysine [cytosol]
   Genes: 100760826 or 100766001

1482. Transport of GlnLysTrp, Extracellular
   H+ [extracellular space] + glutaminyl-lysyl-tryptophan [extracellular space] <=> H+ [cytosol] + glutaminyl-lysyl-tryptophan [cytosol]
   Genes: 100760826 or 100766001

1483. Transport of GlnProGlu, Extracellular
   H+ [extracellular space] + glutaminyl-prolyl-glutamate [extracellular space] <=> H+ [cytosol] + glutaminyl-prolyl-glutamate [cytosol]
   Genes: 100760826 or 100766001

1484. Transport of GlnTrpGlu, Extracellular
   H+ [extracellular space] + glutaminyl-tryptophanyl-glutamate [extracellular space] <=> H+ [cytosol] + glutaminyl-tryptophanyl-glutamate [cytosol]
   Genes: 100760826 or 100766001

1485. Transport of GlntyrLeu, Extracellular
   H+ [extracellular space] + glutaminyl-tyrosyl-leucine [extracellular space] <=> H+ [cytosol] + glutaminyl-tyrosyl-leucine [cytosol]
   Genes: 100760826 or 100766001

1486. Transport of GluArgLeu, Extracellular
   H+ [extracellular space] + glutaminyl-arginyl-leucine [extracellular space] <=> H+ [cytosol] + glutaminyl-arginyl-leucine [cytosol]
   Genes: 100760826 or 100766001

1487. Transport of GluAsnLeu, Extracellular
   H+ [extracellular space] + glutaminyl-asparaginyl-leucine [extracellular space] <=> H+ [cytosol] + glutaminyl-asparaginyl-leucine [cytosol]
   Genes: 100760826 or 100766001

1488. Transport of GluGlu, Extracellular
   H+ [extracellular space] + glutamyl-glutamate [extracellular space] <=> H+ [cytosol] + glutamyl-glutamate [cytosol]
   Genes: 100760826 or 100766001

1489. Transport of GluIleLys, Extracellular
   H+ [extracellular space] + glutamyl-isoleucyl-lysine [extracellular space] <=> H+ [cytosol] + glutamyl-isoleucyl-lysine [cytosol]
   Genes: 100760826 or 100766001

1490. Transport of GluLeu, Extracellular
   H+ [extracellular space] + glutamyl-leucine [extracellular space] <=> H+ [cytosol] + glutamyl-leucine [cytosol]
   Genes: 100760826 or 100766001

1491. Transport of GluMetHis, Extracellular
   H+ [extracellular space] + glutamyl-methioninyl-histidine [extracellular space] <=> H+ [cytosol] + glutamyl-methioninyl-histidine [cytosol]
   Genes: 100760826 or 100766001

1492. Transport of GluMet, Extracellular
   H+ [extracellular space] + glutamyl-methionine [extracellular space] <=> H+ [cytosol] + glutamyl-methionine [cytosol]
   Genes: 100760826 or 100766001

1493. Transport of GluThrLys, Extracellular
   H+ [extracellular space] + glutamyl-threonyl-lysine [extracellular space] <=> H+ [cytosol] + glutamyl-threonyl-lysine [cytosol]
   Genes: 100760826 or 100766001

1494. Transport of GluThr, Extracellular
   H+ [extracellular space] + glutamyl-threonine [extracellular space] <=> H+ [cytosol] + glutamyl-threonine [cytosol]
   Genes: 100760826 or 100766001

1495. Transport of GluTrpAla, Extracellular
   H+ [extracellular space] + glutamyl-tryptophanyl-alanine [extracellular space] <=> H+ [cytosol] + glutamyl-tryptophanyl-alanine [cytosol]
   Genes: 100760826 or 100766001

1496. L-glycerate export
   (s)-glycerate [cytosol] => (s)-glycerate [extracellular space]

1497. Transport of GlyHisAsn, Extracellular
   H+ [extracellular space] + glycyl-histidyl-asparagine [extracellular space] <=> H+ [cytosol] + glycyl-histidyl-asparagine [cytosol]
   Genes: 100760826 or 100766001

1498. Transport of GlyHisLys, Extracellular
   H+ [extracellular space] + glycyl-histidyl-lysine [extracellular space] <=> H+ [cytosol] + glycyl-histidyl-lysine [cytosol]
   Genes: 100760826 or 100766001

1499. Transport of GlyLysCys, Extracellular
   H+ [extracellular space] + glycyl-lysyl-cysteine [extracellular space] <=> H+ [cytosol] + glycyl-lysyl-cysteine [cytosol]
   Genes: 100760826 or 100766001

1500. Transport of GlyLysPhe, Extracellular
   H+ [extracellular space] + glycyl-lysyl-phenylalanine [extracellular space] <=> H+ [cytosol] + glycyl-lysyl-phenylalanine [cytosol]
   Genes: 100760826 or 100766001

1501. Transport of GlytyrLys, Extracellular
   H+ [extracellular space] + glycyl-tyrosyl-lysine [extracellular space] <=> H+ [cytosol] + glycyl-tyrosyl-lysine [cytosol]
   Genes: 100760826 or 100766001

1502. Transport of GlyValHis, Extracellular
   H+ [extracellular space] + glycyl-valyl-histidine [extracellular space] <=> H+ [cytosol] + glycyl-valyl-histidine [cytosol]
   Genes: 100760826 or 100766001

1503. Transport of gncore 1, Extracellular
   glcnac-alpha-1,4-core 1 [extracellular space] <=> glcnac-alpha-1,4-core 1 [cytosol]

1504. gp1calpha hs transport
   gp1c alpha [cytosol] <=> gp1c alpha [extracellular space]

1505. gp1c hs transport
   gp1c [cytosol] <=> gp1c [extracellular space]

1506. gq1balpha hs transport
   gq1balpha [cytosol] <=> gq1balpha [extracellular space]

1507. gq1b hs transport
   gq1b [cytosol] <=> gq1b [extracellular space]

1508. guanosine facilated transport in cytosol
   guanosine [extracellular space] <=> guanosine [cytosol]
   Genes: 100761966 or 100754792

1509. Guanosine Transport in via Proton Symport Reversible
   H+ [extracellular space] + guanosine [extracellular space] <=> H+ [cytosol] + guanosine [cytosol]

1510. guanosine transport in via sodium symport
   sodium [extracellular space] + guanosine [extracellular space] <=> sodium [cytosol] + guanosine [cytosol]
   Genes: 100774101

1511. guanosine transport in via sodium (1:2) symport
   2 sodium [extracellular space] + guanosine [extracellular space] => 2 sodium [cytosol] + guanosine [cytosol]
   Genes: 100758335

1512. gt1a hs transport
   gt1a [cytosol] <=> gt1a [extracellular space]

1513. ATP-binding Cassette (ABC) TCDB:3.A.1.208.15
   atp c10h12n5o13p3 [cytosol] + h2o [cytosol] + s-glutathionyl-2-4-dinitrobenzene [cytosol] => H+ [cytosol] + phosphate [cytosol] + adp c10h12n5o10p2 [cytosol] + s-glutathionyl-2-4-dinitrobenzene [extracellular space]

1514. Guanine transport
   guanine [extracellular space] <=> guanine [cytosol]
   Genes: 100761966 or 100754792

1515. hydrogen peroxide transport via diffusion
   hydrogen peroxide [extracellular space] <=> hydrogen peroxide [cytosol]

1516. H2O transport via diffusion
   h2o [extracellular space] <=> h2o [cytosol]
   Genes: 100752599 or 100770342 or 100751558 or 100768567 or 100772598 or 100773231 or 100760137 or 100758981 or 100762692 or 100773918 or 100773344 or 100750886 or 100764175

1517. Glucuronidated bile acid excretion (HCA-24G)
   atp c10h12n5o13p3 [cytosol] + h2o [cytosol] + hyocholic acid-24glucuronide, hca-24g [cytosol] => H+ [cytosol] + phosphate [cytosol] + adp c10h12n5o10p2 [cytosol] + hyocholic acid-24glucuronide, hca-24g [extracellular space]
   Genes: 100767558 or 100762480 or 100689220 or 100761503

1518. Glucuronidated bile acid excretion (HCA-6G)
   atp c10h12n5o13p3 [cytosol] + h2o [cytosol] + hyocholic acid-6glucuronide, hca-6g [cytosol] => H+ [cytosol] + phosphate [cytosol] + adp c10h12n5o10p2 [cytosol] + hyocholic acid-6glucuronide, hca-6g [extracellular space]
   Genes: 100767558 or 100762480 or 100689220 or 100761503

1519. xenobiotic transport
   umbelliferone; 7-hydroxy-2h-1-benzopyran-2-one [extracellular space] <=> umbelliferone; 7-hydroxy-2h-1-benzopyran-2-one [cytosol]

1520. Glucuronidated bile acid excretion (HDCA-24G)
   atp c10h12n5o13p3 [cytosol] + h2o [cytosol] + hyodeoxycholic acid-24glucuronide, hdca-24g [cytosol] => H+ [cytosol] + phosphate [cytosol] + adp c10h12n5o10p2 [cytosol] + hyodeoxycholic acid-24glucuronide, hdca-24g [extracellular space]
   Genes: 100767558 or 100762480 or 100689220 or 100761503

1521. Glucuronidated Compound Transport (HDCA-24G)
   hyodeoxycholic acid-24glucuronide, hdca-24g [cytosol] <=> hyodeoxycholic acid-24glucuronide, hdca-24g [endoplasmic reticulum]

1522. Glucuronidated bile acid excretion (HDCA-6G)
   atp c10h12n5o13p3 [cytosol] + h2o [cytosol] + hyodeoxycholic acid-6glucuronide, hdca-6g [cytosol] => H+ [cytosol] + phosphate [cytosol] + adp c10h12n5o10p2 [cytosol] + hyodeoxycholic acid-6glucuronide, hdca-6g [extracellular space]
   Genes: 100767558 or 100762480 or 100689220 or 100761503

1523. Uptake via Octn2 Transporter into Extracellular Space
   sodium [extracellular space] + trans-hexadec-2-enoyl carnitine [extracellular space] => sodium [cytosol] + trans-hexadec-2-enoyl carnitine [cytosol]
   Genes: 100755796

1524. hydroxylated estrogen derivative transport
   4,17 dihydroxy estradiol [cytosol] <=> 4,17 dihydroxy estradiol [extracellular space]

1525. Transport of HisArgCys, Extracellular
   H+ [extracellular space] + histidyl-arginyl-cysteine [extracellular space] <=> H+ [cytosol] + histidyl-arginyl-cysteine [cytosol]
   Genes: 100760826 or 100766001

1526. Transport of HisArgSer, Extracellular
   H+ [extracellular space] + histidyl-arginyl-serine [extracellular space] <=> H+ [cytosol] + histidyl-arginyl-serine [cytosol]
   Genes: 100760826 or 100766001

1527. Transport of HisAsp, Extracellular
   H+ [extracellular space] + histidyl-aspartate [extracellular space] <=> H+ [cytosol] + histidyl-aspartate [cytosol]
   Genes: 100760826 or 100766001

1528. Transport of HisCysCys, Extracellular
   H+ [extracellular space] + histidyl-cystyl-cysteine [extracellular space] <=> H+ [cytosol] + histidyl-cystyl-cysteine [cytosol]
   Genes: 100760826 or 100766001

1529. Transport of HisGlnAla, Extracellular
   H+ [extracellular space] + histidyl-glutaminyl-alanine [extracellular space] <=> H+ [cytosol] + histidyl-glutaminyl-alanine [cytosol]
   Genes: 100760826 or 100766001

1530. Transport of HisGluGln, Extracellular
   H+ [extracellular space] + histidyl-glutamyl-glutamine [extracellular space] <=> H+ [cytosol] + histidyl-glutamyl-glutamine [cytosol]
   Genes: 100760826 or 100766001

1531. Transport of HisGlu, Extracellular
   H+ [extracellular space] + histidyl-glutamate [extracellular space] <=> H+ [cytosol] + histidyl-glutamate [cytosol]
   Genes: 100760826 or 100766001

1532. Transport of HisGlyLys, Extracellular
   H+ [extracellular space] + histidyl-lysyl-lysine [extracellular space] <=> H+ [cytosol] + histidyl-lysyl-lysine [cytosol]
   Genes: 100760826 or 100766001

1533. Transport of HisHisLys, Extracellular
   H+ [extracellular space] + histidyl-histidyl-lysine [extracellular space] <=> H+ [cytosol] + histidyl-histidyl-lysine [cytosol]
   Genes: 100760826 or 100766001

1534. Transport of HisLysAla, Extracellular
   H+ [extracellular space] + histidyl-lysyl-alanine [extracellular space] <=> H+ [cytosol] + histidyl-lysyl-alanine [cytosol]
   Genes: 100760826 or 100766001

1535. Transport of HisLysGlu, Extracellular
   H+ [extracellular space] + histidyl-lysyl-glutamate [extracellular space] <=> H+ [cytosol] + histidyl-lysyl-glutamate [cytosol]
   Genes: 100760826 or 100766001

1536. Transport of HisLysIle, Extracellular
   H+ [extracellular space] + histidyl-lysyl-isoleucine [extracellular space] <=> H+ [cytosol] + histidyl-lysyl-isoleucine [cytosol]
   Genes: 100760826 or 100766001

1537. Transport of HisLysThr, Extracellular
   H+ [extracellular space] + histidyl-lysyl-threonine [extracellular space] <=> H+ [cytosol] + histidyl-lysyl-threonine [cytosol]
   Genes: 100760826 or 100766001

1538. Transport of HisLysVal, Extracellular
   H+ [extracellular space] + histidyl-lysyl-valine [extracellular space] <=> H+ [cytosol] + histidyl-lysyl-valine [cytosol]
   Genes: 100760826 or 100766001

1539. Transport of HisMetGln, Extracellular
   H+ [extracellular space] + histidyl-methionyl-glutamine [extracellular space] <=> H+ [cytosol] + histidyl-methionyl-glutamine [cytosol]
   Genes: 100760826 or 100766001

1540. Transport of HisMet, Extracellular
   H+ [extracellular space] + histidyl-methionine [extracellular space] <=> H+ [cytosol] + histidyl-methionine [cytosol]
   Genes: 100760826 or 100766001

1541. Transport of HisPheArg, Extracellular
   H+ [extracellular space] + histidyl-phenylalanyl-arginine [extracellular space] <=> H+ [cytosol] + histidyl-phenylalanyl-arginine [cytosol]
   Genes: 100760826 or 100766001

1542. Transport of HisProLys, Extracellular
   H+ [extracellular space] + histidyl-prolyl-lysine [extracellular space] <=> H+ [cytosol] + histidyl-prolyl-lysine [cytosol]
   Genes: 100760826 or 100766001

1543. Transport of HisTrpHis, Extracellular
   H+ [extracellular space] + histidyl-tryptophanyl-histidine [extracellular space] <=> H+ [cytosol] + histidyl-tryptophanyl-histidine [cytosol]
   Genes: 100760826 or 100766001

1544. HMR 0019
   cholesterol ester [extracellular space] => cholesterol ester [lysosome]
   Genes: 100759278 or 100736552

1545. HMR 0164
   valeric acid [extracellular space] <=> valeric acid [cytosol]
   Genes: 100774029 or 100761139 or 100774950 or 100765055 or 100752129 or 100754451 or 100769104 or 100752143 or 100762553 or 100765865 or 100767370 or 100760812 or 100761683 or 100761969

1546. HMR 0167
   caproic acid [extracellular space] <=> caproic acid [cytosol]
   Genes: 100774029 or 100761139 or 100774950 or 100765055 or 100752129 or 100754451 or 100769104 or 100752143 or 100762553 or 100765865 or 100767370 or 100760812 or 100761683 or 100761969

1547. HMR 0170
   heptylic acid [extracellular space] <=> heptylic acid [cytosol]
   Genes: 100774029 or 100761139 or 100774950 or 100765055 or 100752129 or 100754451 or 100769104 or 100752143 or 100762553 or 100765865 or 100767370 or 100760812 or 100761683 or 100761969

1548. HMR 0176
   nonanoic acid [extracellular space] <=> nonanoate [cytosol]
   Genes: 100774029 or 100761139 or 100774950 or 100765055 or 100752129 or 100754451 or 100769104 or 100752143 or 100762553 or 100765865 or 100767370 or 100760812 or 100761683 or 100761969

1549. HMR 0183
   undecylic acid [extracellular space] <=> undecylic acid [cytosol]
   Genes: 100774029 or 100761139 or 100774950 or 100765055 or 100752129 or 100754451 or 100769104 or 100752143 or 100762553 or 100765865 or 100767370 or 100760812 or 100761683 or 100761969

1550. HMR 0317
   atp c10h12n5o13p3 [cytosol] + h2o [cytosol] + behenate, docosanoate [cytosol] => H+ [cytosol] + phosphate [cytosol] + adp c10h12n5o10p2 [cytosol] + behenate, docosanoate [extracellular space]
   Genes: 100761226

1551. HMR_0470
   atp c10h12n5o13p3 [cytosol] + h2o [cytosol] + bile-pc-pool [cytosol] => H+ [cytosol] + phosphate [cytosol] + adp c10h12n5o10p2 [cytosol] + bile-pc-pool [extracellular space]
   Genes: 100682535

1552. HMR 0770
   d-glucosyl-n-acylsphingosine [cytosol] <=> d-glucosyl-n-acylsphingosine [extracellular space]
   Genes: 100757510

1553. Endocytosis of Glucosylceramide
   h2o [lysosome] + ATP [lysosome] + d-glucosyl-n-acylsphingosine [extracellular space] => H+ [lysosome] + ADP [lysosome] + phosphate [lysosome] + d-glucosyl-n-acylsphingosine [lysosome]

1554. HMR 1897
   h2o [endoplasmic reticulum] + atp c10h12n5o13p3 [endoplasmic reticulum] + bilirubin monoglucuronide [endoplasmic reticulum] => H+ [endoplasmic reticulum] + adp c10h12n5o10p2 [endoplasmic reticulum] + phosphate [endoplasmic reticulum] + bilirubin monoglucuronide [extracellular space]
   Genes: 100689220 or 100689208

1555. HMR_5241
   vldl-remnant (very low-density lipoprotein) [extracellular space] => vldl-remnant (very low-density lipoprotein) [lysosome]
   Genes: 100689399

1556. HMR_5246
   chylomicron-remnant [extracellular space] => chylomicron-remnant [lysosome]
   Genes: 100689399

1557. HMR 6359
   2 sodium [extracellular space] + deoxyguanosine [extracellular space] => 2 sodium [cytosol] + deoxyguanosine [cytosol]
   Genes: 100758335

1558. HMR 6362
   2 sodium [extracellular space] + deoxyuridine [extracellular space] => 2 sodium [cytosol] + deoxyuridine [cytosol]
   Genes: 100758335

1559. HMR 6363
   2 sodium [extracellular space] + deoxyadenosine [extracellular space] => 2 sodium [cytosol] + deoxyadenosine [cytosol]
   Genes: 100758335

1560. HMR 6364
   2 sodium [extracellular space] + deoxycytidine [extracellular space] => 2 sodium [cytosol] + deoxycytidine [cytosol]
   Genes: 100758335

1561. HMR 6365
   2 sodium [extracellular space] + deoxyinosine [extracellular space] => 2 sodium [cytosol] + deoxyinosine [cytosol]
   Genes: 100758335

1562. HMR 9191
   d-serine [extracellular space] => d-serine [cytosol]
   Genes: 100769905 or 100689315

1563. HMR 9608
   2 sodium [extracellular space] + Lipoate [extracellular space] => 2 sodium [cytosol] + Lipoate [cytosol]
   Genes: 100765026

1564. HMR 9609
   2 sodium [extracellular space] + biotin [extracellular space] => 2 sodium [cytosol] + biotin [cytosol]
   Genes: 100765026

1565. Na+/succinate symporter
   sodium [extracellular space] + succinate [extracellular space] => succinate [cytosol] + sodium [cytosol]
   Genes: 100767335

1566. succinate transport via sodium symport
   2 sodium [extracellular space] + succinate [extracellular space] <=> succinate [cytosol] + 2 sodium [cytosol]
   Genes: 100767335 or 100750672

1567. Creatine transport, extracellular
   H+ [extracellular space] + creatinine [extracellular space] <=> H+ [cytosol] + creatinine [cytosol]
   Genes: 100774248

1568. HMR 9621
   sodium [extracellular space] + Taurolithocholic acid 3-sulfate [extracellular space] => sodium [cytosol] + Taurolithocholic acid 3-sulfate [cytosol]
   Genes: 100759194

1569. hydroxyphenylacetate transport via diffusion
   4-hydroxyphenylacetate [cytosol] <=> 4-hydroxyphenylacetate [extracellular space]

1570. heparan sulfate transport, golgi to extracellular
   heparan sulfate proteoglycan [Golgi apparatus] => heparan sulfate proteoglycan [extracellular space]

1571. xenobiotic transport
   hydroxylated taxol [extracellular space] <=> hydroxylated taxol [cytosol]

1572. Hypoxanthine transport
   hypoxanthine [extracellular space] <=> hypoxanthine [cytosol]
   Genes: 100761966 or 100754792

1573. L-iduronate transport, extracellular
   l-iduronate [extracellular space] <=> l-iduronate [cytosol]

1574. Transport of IleArgIle, Extracellular
   H+ [extracellular space] + isoleucyl-arginyl-isoleucine [extracellular space] <=> H+ [cytosol] + isoleucyl-arginyl-isoleucine [cytosol]
   Genes: 100760826 or 100766001

1575. Transport of IleAsnHis, Extracellular
   H+ [extracellular space] + isoleucyl-asparaginyl-histidine [extracellular space] <=> H+ [cytosol] + isoleucyl-asparaginyl-histidine [cytosol]
   Genes: 100760826 or 100766001

1576. Transport of IleAsp, Extracellular
   H+ [extracellular space] + isolecyl-aspartate [extracellular space] <=> H+ [cytosol] + isolecyl-aspartate [cytosol]
   Genes: 100760826 or 100766001

1577. Transport of IleGlnGlu, Extracellular
   H+ [extracellular space] + isolecyl-glutaminyl-glutamate [extracellular space] <=> H+ [cytosol] + isolecyl-glutaminyl-glutamate [cytosol]
   Genes: 100760826 or 100766001

1578. Transport of IleGlyArg, Extracellular
   H+ [extracellular space] + isolecyl-glycyl-arginine [extracellular space] <=> H+ [cytosol] + isolecyl-glycyl-arginine [cytosol]
   Genes: 100760826 or 100766001

1579. Transport of IleProLys, Extracellular
   H+ [extracellular space] + isolecyl-prolyl-lysine [extracellular space] <=> H+ [cytosol] + isolecyl-prolyl-lysine [cytosol]
   Genes: 100760826 or 100766001

1580. Transport of IleSerArg, Extracellular
   H+ [extracellular space] + isolecyl-seryl-arginine [extracellular space] <=> H+ [cytosol] + isolecyl-seryl-arginine [cytosol]
   Genes: 100760826 or 100766001

1581. Transport of IleTrptyr, Extracellular
   H+ [extracellular space] + isolecyl-tryptophanyl-tyrosine [extracellular space] <=> H+ [cytosol] + isolecyl-tryptophanyl-tyrosine [cytosol]
   Genes: 100760826 or 100766001

1582. Transport of Indole-3-Acetate
   indole 3 acetate c10h8no2 [cytosol] <=> indole 3 acetate c10h8no2 [extracellular space]

1583. Inosine transport (diffusion)
   inosine [extracellular space] <=> inosine [cytosol]
   Genes: 100761966 or 100754792

1584. Inosine Transport in via Proton Symport, Reversible
   H+ [extracellular space] + inosine [extracellular space] <=> H+ [cytosol] + inosine [cytosol]
   Genes: 100758335

1585. inosine transport in via sodium symport
   sodium [extracellular space] + inosine [extracellular space] => sodium [cytosol] + inosine [cytosol]
   Genes: 100758335 or 100774101

1586. inosine transport in via sodium (1:2) symport
   2 sodium [extracellular space] + inosine [extracellular space] => 2 sodium [cytosol] + inosine [cytosol]
   Genes: 100758335

1587. inositol transport in via proton symport
   H+ [extracellular space] + myo-inositol [extracellular space] <=> H+ [cytosol] + myo-inositol [cytosol]
   Genes: 100750437

1588. inositol transport via sodium symport
   sodium [extracellular space] + myo-inositol [extracellular space] <=> sodium [cytosol] + myo-inositol [cytosol]
   Genes: 100759273

1589. inositol transport via sodium symport
   2 sodium [extracellular space] + myo-inositol [extracellular space] <=> 2 sodium [cytosol] + myo-inositol [cytosol]
   Genes: 100758893

1590. keratan sulfate II (core2) transport, golgi to extracellular
   keratan sulfate ii (core 2-linked) [Golgi apparatus] => keratan sulfate ii (core 2-linked) [extracellular space]

1591. keratan sulfate II (core4) transport, golgi to extracellular
   keratan sulfate ii (core 4-linked) [Golgi apparatus] => keratan sulfate ii (core 4-linked) [extracellular space]

1592. keratan sulfate I transport, golgi to extracellular
   keratan sulfate i [Golgi apparatus] => keratan sulfate i [extracellular space]

1593. Glucuronidated bile acid excretion (LCA-24G)
   atp c10h12n5o13p3 [cytosol] + h2o [cytosol] + lithocholic acid-24glucuronide, cdca-24g [cytosol] => H+ [cytosol] + phosphate [cytosol] + adp c10h12n5o10p2 [cytosol] + lithocholic acid-24glucuronide, cdca-24g [extracellular space]
   Genes: 100767558 or 100762480 or 100689220 or 100761503

1594. Glucuronidated bile acid excretion (LCA-3G)
   atp c10h12n5o13p3 [cytosol] + h2o [cytosol] + lithocholic acid-3glucuronide, cdca-3g [cytosol] => H+ [cytosol] + phosphate [cytosol] + adp c10h12n5o10p2 [cytosol] + lithocholic acid-3glucuronide, cdca-3g [extracellular space]
   Genes: 100767558 or 100762480 or 100689220 or 100761503

1595. lactose transport from Golgi to extracellular (via vesicle)
   lactose c12h22o11 [Golgi apparatus] => lactose c12h22o11 [extracellular space]

1596. SameRxns039
   lactose [cytosol] <=> lactose c12h22o11 [extracellular space]

1597. Transport of LeuAlaArg, Extracellular
   H+ [extracellular space] + leucyl-alanyl-arginine [extracellular space] <=> H+ [cytosol] + leucyl-alanyl-arginine [cytosol]
   Genes: 100760826 or 100766001

1598. Transport of LeuAsnAsp, Extracellular
   H+ [extracellular space] + leucyl-asparaginyl-aspartate [extracellular space] <=> H+ [cytosol] + leucyl-asparaginyl-aspartate [cytosol]
   Genes: 100760826 or 100766001

1599. Transport of LeuAspLys, Extracellular
   H+ [extracellular space] + leucyl-aspartyl-lysine [extracellular space] <=> H+ [cytosol] + leucyl-aspartyl-lysine [cytosol]
   Genes: 100760826 or 100766001

1600. Leukotriene Transport by ABCa8
   atp c10h12n5o13p3 [cytosol] + h2o [cytosol] + leukotriene c4 er [extracellular space] => H+ [cytosol] + phosphate [cytosol] + adp c10h12n5o10p2 [cytosol] + leukotriene c4 er [cytosol]
   Genes: 100773221

1601. Organic anion transporter 5 Utilized transport
   leukotriene c4 er [extracellular space] <=> leukotriene c4 er [cytosol]
   Genes: 100758921

1602. leukotriene E4 transport
   leukotriene e4 cytosol [extracellular space] <=> leukotriene e4 cytosol [cytosol]
   Genes: 100772577

1603. Transport of LeuLeuTrp, Extracellular
   H+ [extracellular space] + leucyl-leucyl-tryptophan [extracellular space] <=> H+ [cytosol] + leucyl-leucyl-tryptophan [cytosol]
   Genes: 100760826 or 100766001

1604. Transport of LeuProArg, Extracellular
   H+ [extracellular space] + leucyl-prolyl-arginine [extracellular space] <=> H+ [cytosol] + leucyl-prolyl-arginine [cytosol]
   Genes: 100760826 or 100766001

1605. Transport of LeuPro, Extracellular
   H+ [extracellular space] + leucyl-proline [extracellular space] <=> H+ [cytosol] + leucyl-proline [cytosol]
   Genes: 100760826 or 100766001

1606. Transport of LeuSerTrp, Extracellular
   H+ [extracellular space] + leucyl-seryl-tryptophan [extracellular space] <=> H+ [cytosol] + leucyl-seryl-tryptophan [cytosol]
   Genes: 100760826 or 100766001

1607. Transport of LeuTrpArg, Extracellular
   H+ [extracellular space] + leucyl-tryptophanyl-arginine [extracellular space] <=> H+ [cytosol] + leucyl-tryptophanyl-arginine [cytosol]
   Genes: 100760826 or 100766001

1608. Transport of LeuTrp, Extracellular
   H+ [extracellular space] + leucyl-tryptophan [extracellular space] <=> H+ [cytosol] + leucyl-tryptophan [cytosol]
   Genes: 100760826 or 100766001

Subsystem: TRANSPORT, EXTRACELLULAR